One subsystem of Model Exported from COBRA Toolbox (emilpaulitz/PCM), a genome-scale metabolic model of an organism or community that the file does not name: 3 reactions and 3 genes.

- Adenosine 5-triphosphate + Cytidine => Adenosine 5-diphosphate + Cytidine 5-monophosphate + H+, proton in the chloroplast. ATP:cytidine 5'-phosphotransferase (EC 2.7.1.213, 2.7.1.48), encoded by lcl_JAHRHJ020000008.1_prot_KAH9305108.1_1578. Imported from aragem model, gpr from Uniprot
- H2O, water + H+, proton + Cytidine => Ammonia + Uridine in the chloroplast. cytidine aminohydrolase (EC 3.5.4.5), encoded by Potri.006G150600 or Potri.018G066400. Evidence and GPR from Uniprot or BRENDA
- Adenosine 5-triphosphate + Uridine => Adenosine 5-diphosphate + H+, proton + Uridine 5-phosphate in the chloroplast. ATP:uridine 5'-phosphotransferase (EC 2.7.1.213, 2.7.1.48), encoded by lcl_JAHRHJ020000008.1_prot_KAH9305108.1_1578. Imported from aragem model, gpr from Uniprot

Genes: lcl_JAHRHJ020000008.1_prot_KAH9305108.1_1578, Potri.006G150600, Potri.018G066400

Subsystem: MetaCyc:pyrimidine ribonucleosides salvage I